FNEF8-bin_6_1 (celawson87/reverseEcology): Chloroalkane and chloroalkene degradation
Organism: an organism or community that the file does not name
3 reactions and 5 genes.
The model file names no subsystems; reactions are grouped by the subsystem or pathway that their identifiers have in BiGG, VMH, KEGG or MetaCyc, so a group may be only a fragment of its pathway.

1. trans-3-Chloro-2-propene-1-ol:NAD+ oxidoreductase, EC 1.1.1.1
   NAD + trans-3-Chloro-2-propene-1-ol ⇌ NADH + H+ + 3-Chloroallyl aldehyde  (cytosol)
   Genes: FNEF8-bin_6_._genome_._CDS_._3268 or FNEF8-bin_6_._genome_._CDS_._3814 or FNEF8-bin_6_._genome_._CDS_._3273

2. cis-3-Chloro-2-propene-1-ol:NAD+ oxidoreductase, EC 1.1.1.1
   NAD + cis-3-Chloro-2-propene-1-ol ⇌ NADH + H+ + cis-3-Chloroallyl aldehyde  (cytosol)
   Genes: FNEF8-bin_6_._genome_._CDS_._3273 or FNEF8-bin_6_._genome_._CDS_._3814 or FNEF8-bin_6_._genome_._CDS_._3268

3. dichloromethane chloride lyase adding H2O chloride hydrolysing formaldehyde forming, EC 4.5.1.3
   H2O + Dichloromethane ⇌ Formaldehyde + 2 H+ + 2 Cl-  (cytosol)
   Genes: FNEF8-bin_6_._genome_._CDS_._4058 or FNEF8-bin_6_._genome_._CDS_._3269